modelSCE_Humantransferin (edkerk/pcSecYeastSpecies): Reactions with no subsystem (part 92 of 128)
Organism: Saccharomyces cerevisiae S288C
21260 reactions and 874 genes.

- 1914 H2O + 957 ATP + 957 GTP + 40 Ala-tRNA(Ala) + 29 Arg-tRNA(Arg) + 16 Asn-tRNA(Asn) + 27 Asp-tRNA(Asp) + 10 Cys-tRNA(Cys) + 20 Gln-tRNA(Gln) + 25 Glu-tRNA(Glu) + 27 Gly-tRNA(Gly) + 16 His-tRNA(His) + 32 Ile-tRNA(Ile) + 50 Leu-tRNA(Leu) + 23 Lys-tRNA(Lys) + 7 Met-tRNA(Met) + 21 Phe-tRNA(Phe) + 17 Pro-tRNA(Pro) + 39 Ser-tRNA(Ser) + 27 Thr-tRNA(Thr) + 10 Trp-tRNA(Trp) + 18 Tyr-tRNA(Tyr) + 24 Val-tRNA(Val) -> 1914 H+ + 1914 phosphate + 957 ADP + 957 GDP + 40 tRNA(Ala) + 29 tRNA(Arg) + 16 tRNA(Asn) + 27 tRNA(Asp) + 10 tRNA(Cys) + 20 tRNA(Gln) + 25 tRNA(Glu) + 27 tRNA(Gly) + 16 tRNA(His) + 32 tRNA(Ile) + 50 tRNA(Leu) + 23 tRNA(Lys) + 7 tRNA(Met) + 21 tRNA(Phe) + 17 tRNA(Pro) + 39 tRNA(Ser) + 27 tRNA(Thr) + 10 tRNA(Trp) + 18 tRNA(Tyr) + 24 tRNA(Val) + YER019W_peptide in the cytoplasm. r_YER019W_peptide_translation, no gene assigned.
- 1150 H2O + 575 ATP + 575 GTP + 28 Ala-tRNA(Ala) + 2 Arg-tRNA(Arg) + 9 Asn-tRNA(Asn) + 7 Asp-tRNA(Asp) + 7 Cys-tRNA(Cys) + 11 Gln-tRNA(Gln) + 23 Glu-tRNA(Glu) + 26 Gly-tRNA(Gly) + 4 His-tRNA(His) + 13 Ile-tRNA(Ile) + 28 Leu-tRNA(Leu) + 22 Lys-tRNA(Lys) + 10 Met-tRNA(Met) + 4 Phe-tRNA(Phe) + 12 Pro-tRNA(Pro) + 23 Ser-tRNA(Ser) + 18 Thr-tRNA(Thr) + Trp-tRNA(Trp) + 9 Tyr-tRNA(Tyr) + 30 Val-tRNA(Val) -> 1150 H+ + 1150 phosphate + 575 ADP + 575 GDP + 28 tRNA(Ala) + 2 tRNA(Arg) + 9 tRNA(Asn) + 7 tRNA(Asp) + 7 tRNA(Cys) + 11 tRNA(Gln) + 23 tRNA(Glu) + 26 tRNA(Gly) + 4 tRNA(His) + 13 tRNA(Ile) + 28 tRNA(Leu) + 22 tRNA(Lys) + 10 tRNA(Met) + 4 tRNA(Phe) + 12 tRNA(Pro) + 23 tRNA(Ser) + 18 tRNA(Thr) + tRNA(Trp) + 9 tRNA(Tyr) + 30 tRNA(Val) + YER023W_peptide in the cytoplasm. r_YER023W_peptide_translation, no gene assigned.
- 3698 H2O + 1849 ATP + 1849 GTP + 50 Ala-tRNA(Ala) + 48 Arg-tRNA(Arg) + 51 Asn-tRNA(Asn) + 75 Asp-tRNA(Asp) + 9 Cys-tRNA(Cys) + 35 Gln-tRNA(Gln) + 49 Glu-tRNA(Glu) + 50 Gly-tRNA(Gly) + 27 His-tRNA(His) + 57 Ile-tRNA(Ile) + 82 Leu-tRNA(Leu) + 58 Lys-tRNA(Lys) + 15 Met-tRNA(Met) + 39 Phe-tRNA(Phe) + 39 Pro-tRNA(Pro) + 94 Ser-tRNA(Ser) + 62 Thr-tRNA(Thr) + 7 Trp-tRNA(Trp) + 25 Tyr-tRNA(Tyr) + 52 Val-tRNA(Val) -> 3698 H+ + 3698 phosphate + 1849 ADP + 1849 GDP + 50 tRNA(Ala) + 48 tRNA(Arg) + 51 tRNA(Asn) + 75 tRNA(Asp) + 9 tRNA(Cys) + 35 tRNA(Gln) + 49 tRNA(Glu) + 50 tRNA(Gly) + 27 tRNA(His) + 57 tRNA(Ile) + 82 tRNA(Leu) + 58 tRNA(Lys) + 15 tRNA(Met) + 39 tRNA(Phe) + 39 tRNA(Pro) + 94 tRNA(Ser) + 62 tRNA(Thr) + 7 tRNA(Trp) + 25 tRNA(Tyr) + 52 tRNA(Val) + YER024W_peptide in the cytoplasm. r_YER024W_peptide_translation, no gene assigned.
- 1110 H2O + 555 ATP + 555 GTP + 19 Ala-tRNA(Ala) + 14 Arg-tRNA(Arg) + 9 Asn-tRNA(Asn) + 18 Asp-tRNA(Asp) + 5 Cys-tRNA(Cys) + 7 Gln-tRNA(Gln) + 11 Glu-tRNA(Glu) + 19 Gly-tRNA(Gly) + 9 His-tRNA(His) + 19 Ile-tRNA(Ile) + 27 Leu-tRNA(Leu) + 9 Lys-tRNA(Lys) + 12 Met-tRNA(Met) + 26 Phe-tRNA(Phe) + 14 Pro-tRNA(Pro) + 21 Ser-tRNA(Ser) + 16 Thr-tRNA(Thr) + 6 Tyr-tRNA(Tyr) + 16 Val-tRNA(Val) -> 1110 H+ + 1110 phosphate + 555 ADP + 555 GDP + 19 tRNA(Ala) + 14 tRNA(Arg) + 9 tRNA(Asn) + 18 tRNA(Asp) + 5 tRNA(Cys) + 7 tRNA(Gln) + 11 tRNA(Glu) + 19 tRNA(Gly) + 9 tRNA(His) + 19 tRNA(Ile) + 27 tRNA(Leu) + 9 tRNA(Lys) + 12 tRNA(Met) + 26 tRNA(Phe) + 14 tRNA(Pro) + 21 tRNA(Ser) + 16 tRNA(Thr) + 6 tRNA(Tyr) + 16 tRNA(Val) + YER026C_peptide in the cytoplasm. r_YER026C_peptide_translation, no gene assigned.
- 1290 H2O + 645 ATP + 645 GTP + 11 Ala-tRNA(Ala) + 11 Arg-tRNA(Arg) + 18 Asn-tRNA(Asn) + 26 Asp-tRNA(Asp) + 3 Cys-tRNA(Cys) + 19 Gln-tRNA(Gln) + 25 Glu-tRNA(Glu) + 11 Gly-tRNA(Gly) + 7 His-tRNA(His) + 28 Ile-tRNA(Ile) + 34 Leu-tRNA(Leu) + 29 Lys-tRNA(Lys) + 7 Met-tRNA(Met) + 17 Phe-tRNA(Phe) + 12 Pro-tRNA(Pro) + 22 Ser-tRNA(Ser) + 10 Thr-tRNA(Thr) + 4 Trp-tRNA(Trp) + 15 Tyr-tRNA(Tyr) + 13 Val-tRNA(Val) -> 1290 H+ + 1290 phosphate + 645 ADP + 645 GDP + 11 tRNA(Ala) + 11 tRNA(Arg) + 18 tRNA(Asn) + 26 tRNA(Asp) + 3 tRNA(Cys) + 19 tRNA(Gln) + 25 tRNA(Glu) + 11 tRNA(Gly) + 7 tRNA(His) + 28 tRNA(Ile) + 34 tRNA(Leu) + 29 tRNA(Lys) + 7 tRNA(Met) + 17 tRNA(Phe) + 12 tRNA(Pro) + 22 tRNA(Ser) + 10 tRNA(Thr) + 4 tRNA(Trp) + 15 tRNA(Tyr) + 13 tRNA(Val) + YER037W_peptide in the cytoplasm. r_YER037W_peptide_translation, no gene assigned.
- 742 H2O + 371 ATP + 371 GTP + 10 Ala-tRNA(Ala) + 7 Arg-tRNA(Arg) + 7 Asn-tRNA(Asn) + 14 Asp-tRNA(Asp) + 5 Cys-tRNA(Cys) + 6 Gln-tRNA(Gln) + 12 Glu-tRNA(Glu) + 11 Gly-tRNA(Gly) + 5 His-tRNA(His) + 10 Ile-tRNA(Ile) + 13 Leu-tRNA(Leu) + 18 Lys-tRNA(Lys) + 4 Met-tRNA(Met) + 7 Phe-tRNA(Phe) + 9 Pro-tRNA(Pro) + 13 Ser-tRNA(Ser) + 11 Thr-tRNA(Thr) + 3 Trp-tRNA(Trp) + 12 Tyr-tRNA(Tyr) + 8 Val-tRNA(Val) -> 742 H+ + 742 phosphate + 371 ADP + 371 GDP + 10 tRNA(Ala) + 7 tRNA(Arg) + 7 tRNA(Asn) + 14 tRNA(Asp) + 5 tRNA(Cys) + 6 tRNA(Gln) + 12 tRNA(Glu) + 11 tRNA(Gly) + 5 tRNA(His) + 10 tRNA(Ile) + 13 tRNA(Leu) + 18 tRNA(Lys) + 4 tRNA(Met) + 7 tRNA(Phe) + 9 tRNA(Pro) + 13 tRNA(Ser) + 11 tRNA(Thr) + 3 tRNA(Trp) + 12 tRNA(Tyr) + 8 tRNA(Val) + YER042W_peptide in the cytoplasm. r_YER042W_peptide_translation, no gene assigned.
- 1802 H2O + 901 ATP + 901 GTP + 45 Ala-tRNA(Ala) + 15 Arg-tRNA(Arg) + 18 Asn-tRNA(Asn) + 23 Asp-tRNA(Asp) + 11 Cys-tRNA(Cys) + 14 Gln-tRNA(Gln) + 32 Glu-tRNA(Glu) + 37 Gly-tRNA(Gly) + 16 His-tRNA(His) + 30 Ile-tRNA(Ile) + 41 Leu-tRNA(Leu) + 29 Lys-tRNA(Lys) + 13 Met-tRNA(Met) + 17 Phe-tRNA(Phe) + 13 Pro-tRNA(Pro) + 22 Ser-tRNA(Ser) + 21 Thr-tRNA(Thr) + 4 Trp-tRNA(Trp) + 12 Tyr-tRNA(Tyr) + 37 Val-tRNA(Val) -> 1802 H+ + 1802 phosphate + 901 ADP + 901 GDP + 45 tRNA(Ala) + 15 tRNA(Arg) + 18 tRNA(Asn) + 23 tRNA(Asp) + 11 tRNA(Cys) + 14 tRNA(Gln) + 32 tRNA(Glu) + 37 tRNA(Gly) + 16 tRNA(His) + 30 tRNA(Ile) + 41 tRNA(Leu) + 29 tRNA(Lys) + 13 tRNA(Met) + 17 tRNA(Phe) + 13 tRNA(Pro) + 22 tRNA(Ser) + 21 tRNA(Thr) + 4 tRNA(Trp) + 12 tRNA(Tyr) + 37 tRNA(Val) + YER043C_peptide in the cytoplasm. r_YER043C_peptide_translation, no gene assigned.
- 2114 H2O + 1057 ATP + 1057 GTP + 37 Ala-tRNA(Ala) + 19 Arg-tRNA(Arg) + 26 Asn-tRNA(Asn) + 30 Asp-tRNA(Asp) + 10 Cys-tRNA(Cys) + 18 Gln-tRNA(Gln) + 33 Glu-tRNA(Glu) + 28 Gly-tRNA(Gly) + 12 His-tRNA(His) + 41 Ile-tRNA(Ile) + 49 Leu-tRNA(Leu) + 39 Lys-tRNA(Lys) + 10 Met-tRNA(Met) + 21 Phe-tRNA(Phe) + 23 Pro-tRNA(Pro) + 45 Ser-tRNA(Ser) + 30 Thr-tRNA(Thr) + 2 Trp-tRNA(Trp) + 12 Tyr-tRNA(Tyr) + 43 Val-tRNA(Val) -> 2114 H+ + 2114 phosphate + 1057 ADP + 1057 GDP + 37 tRNA(Ala) + 19 tRNA(Arg) + 26 tRNA(Asn) + 30 tRNA(Asp) + 10 tRNA(Cys) + 18 tRNA(Gln) + 33 tRNA(Glu) + 28 tRNA(Gly) + 12 tRNA(His) + 41 tRNA(Ile) + 49 tRNA(Leu) + 39 tRNA(Lys) + 10 tRNA(Met) + 21 tRNA(Phe) + 23 tRNA(Pro) + 45 tRNA(Ser) + 30 tRNA(Thr) + 2 tRNA(Trp) + 12 tRNA(Tyr) + 43 tRNA(Val) + YER052C_peptide in the cytoplasm. r_YER052C_peptide_translation, no gene assigned.
- 1206 H2O + 603 ATP + 603 GTP + 20 Ala-tRNA(Ala) + 7 Arg-tRNA(Arg) + 10 Asn-tRNA(Asn) + 5 Asp-tRNA(Asp) + 8 Cys-tRNA(Cys) + 13 Gln-tRNA(Gln) + 12 Glu-tRNA(Glu) + 26 Gly-tRNA(Gly) + 3 His-tRNA(His) + 20 Ile-tRNA(Ile) + 23 Leu-tRNA(Leu) + 27 Lys-tRNA(Lys) + 13 Met-tRNA(Met) + 15 Phe-tRNA(Phe) + 13 Pro-tRNA(Pro) + 22 Ser-tRNA(Ser) + 19 Thr-tRNA(Thr) + 6 Trp-tRNA(Trp) + 18 Tyr-tRNA(Tyr) + 21 Val-tRNA(Val) -> 1206 H+ + 1206 phosphate + 603 ADP + 603 GDP + 20 tRNA(Ala) + 7 tRNA(Arg) + 10 tRNA(Asn) + 5 tRNA(Asp) + 8 tRNA(Cys) + 13 tRNA(Gln) + 12 tRNA(Glu) + 26 tRNA(Gly) + 3 tRNA(His) + 20 tRNA(Ile) + 23 tRNA(Leu) + 27 tRNA(Lys) + 13 tRNA(Met) + 15 tRNA(Phe) + 13 tRNA(Pro) + 22 tRNA(Ser) + 19 tRNA(Thr) + 6 tRNA(Trp) + 18 tRNA(Tyr) + 21 tRNA(Val) + YER053C_peptide in the cytoplasm. r_YER053C_peptide_translation, no gene assigned.
- 1194 H2O + 597 ATP + 597 GTP + 22 Ala-tRNA(Ala) + 14 Arg-tRNA(Arg) + 8 Asn-tRNA(Asn) + 20 Asp-tRNA(Asp) + 5 Cys-tRNA(Cys) + 7 Gln-tRNA(Gln) + 18 Glu-tRNA(Glu) + 20 Gly-tRNA(Gly) + 2 His-tRNA(His) + 23 Ile-tRNA(Ile) + 30 Leu-tRNA(Leu) + 22 Lys-tRNA(Lys) + 7 Met-tRNA(Met) + 10 Phe-tRNA(Phe) + 11 Pro-tRNA(Pro) + 24 Ser-tRNA(Ser) + 19 Thr-tRNA(Thr) + Trp-tRNA(Trp) + 5 Tyr-tRNA(Tyr) + 30 Val-tRNA(Val) -> 1194 H+ + 1194 phosphate + 597 ADP + 597 GDP + 22 tRNA(Ala) + 14 tRNA(Arg) + 8 tRNA(Asn) + 20 tRNA(Asp) + 5 tRNA(Cys) + 7 tRNA(Gln) + 18 tRNA(Glu) + 20 tRNA(Gly) + 2 tRNA(His) + 23 tRNA(Ile) + 30 tRNA(Leu) + 22 tRNA(Lys) + 7 tRNA(Met) + 10 tRNA(Phe) + 11 tRNA(Pro) + 24 tRNA(Ser) + 19 tRNA(Thr) + tRNA(Trp) + 5 tRNA(Tyr) + 30 tRNA(Val) + YER055C_peptide in the cytoplasm. r_YER055C_peptide_translation, no gene assigned.
- 2138 H2O + 1069 ATP + 1069 GTP + 58 Ala-tRNA(Ala) + 11 Arg-tRNA(Arg) + 27 Asn-tRNA(Asn) + 15 Asp-tRNA(Asp) + 7 Cys-tRNA(Cys) + 10 Gln-tRNA(Gln) + 24 Glu-tRNA(Glu) + 51 Gly-tRNA(Gly) + 5 His-tRNA(His) + 45 Ile-tRNA(Ile) + 46 Leu-tRNA(Leu) + 18 Lys-tRNA(Lys) + 17 Met-tRNA(Met) + 39 Phe-tRNA(Phe) + 15 Pro-tRNA(Pro) + 41 Ser-tRNA(Ser) + 26 Thr-tRNA(Thr) + 15 Trp-tRNA(Trp) + 25 Tyr-tRNA(Tyr) + 39 Val-tRNA(Val) -> 2138 H+ + 2138 phosphate + 1069 ADP + 1069 GDP + 58 tRNA(Ala) + 11 tRNA(Arg) + 27 tRNA(Asn) + 15 tRNA(Asp) + 7 tRNA(Cys) + 10 tRNA(Gln) + 24 tRNA(Glu) + 51 tRNA(Gly) + 5 tRNA(His) + 45 tRNA(Ile) + 46 tRNA(Leu) + 18 tRNA(Lys) + 17 tRNA(Met) + 39 tRNA(Phe) + 15 tRNA(Pro) + 41 tRNA(Ser) + 26 tRNA(Thr) + 15 tRNA(Trp) + 25 tRNA(Tyr) + 39 tRNA(Val) + YER056C_peptide in the cytoplasm. r_YER056C_peptide_translation, no gene assigned.
- 2118 H2O + 1059 ATP + 1059 GTP + 58 Ala-tRNA(Ala) + 15 Arg-tRNA(Arg) + 24 Asn-tRNA(Asn) + 17 Asp-tRNA(Asp) + 8 Cys-tRNA(Cys) + 9 Gln-tRNA(Gln) + 22 Glu-tRNA(Glu) + 46 Gly-tRNA(Gly) + 7 His-tRNA(His) + 43 Ile-tRNA(Ile) + 47 Leu-tRNA(Leu) + 15 Lys-tRNA(Lys) + 15 Met-tRNA(Met) + 37 Phe-tRNA(Phe) + 19 Pro-tRNA(Pro) + 34 Ser-tRNA(Ser) + 30 Thr-tRNA(Thr) + 14 Trp-tRNA(Trp) + 28 Tyr-tRNA(Tyr) + 41 Val-tRNA(Val) -> 2118 H+ + 2118 phosphate + 1059 ADP + 1059 GDP + 58 tRNA(Ala) + 15 tRNA(Arg) + 24 tRNA(Asn) + 17 tRNA(Asp) + 8 tRNA(Cys) + 9 tRNA(Gln) + 22 tRNA(Glu) + 46 tRNA(Gly) + 7 tRNA(His) + 43 tRNA(Ile) + 47 tRNA(Leu) + 15 tRNA(Lys) + 15 tRNA(Met) + 37 tRNA(Phe) + 19 tRNA(Pro) + 34 tRNA(Ser) + 30 tRNA(Thr) + 14 tRNA(Trp) + 28 tRNA(Tyr) + 41 tRNA(Val) + YER060W_peptide in the cytoplasm. r_YER060W_peptide_translation, no gene assigned.
- 2126 H2O + 1063 ATP + 1063 GTP + 62 Ala-tRNA(Ala) + 13 Arg-tRNA(Arg) + 27 Asn-tRNA(Asn) + 18 Asp-tRNA(Asp) + 9 Cys-tRNA(Cys) + 7 Gln-tRNA(Gln) + 21 Glu-tRNA(Glu) + 54 Gly-tRNA(Gly) + 5 His-tRNA(His) + 42 Ile-tRNA(Ile) + 49 Leu-tRNA(Leu) + 16 Lys-tRNA(Lys) + 16 Met-tRNA(Met) + 35 Phe-tRNA(Phe) + 17 Pro-tRNA(Pro) + 37 Ser-tRNA(Ser) + 23 Thr-tRNA(Thr) + 14 Trp-tRNA(Trp) + 25 Tyr-tRNA(Tyr) + 41 Val-tRNA(Val) -> 2126 H+ + 2126 phosphate + 1063 ADP + 1063 GDP + 62 tRNA(Ala) + 13 tRNA(Arg) + 27 tRNA(Asn) + 18 tRNA(Asp) + 9 tRNA(Cys) + 7 tRNA(Gln) + 21 tRNA(Glu) + 54 tRNA(Gly) + 5 tRNA(His) + 42 tRNA(Ile) + 49 tRNA(Leu) + 16 tRNA(Lys) + 16 tRNA(Met) + 35 tRNA(Phe) + 17 tRNA(Pro) + 37 tRNA(Ser) + 23 tRNA(Thr) + 14 tRNA(Trp) + 25 tRNA(Tyr) + 41 tRNA(Val) + YER060W_A_peptide in the cytoplasm. r_YER060W_A_peptide_translation, no gene assigned.
- 1774 H2O + 887 ATP + 887 GTP + 34 Ala-tRNA(Ala) + 18 Arg-tRNA(Arg) + 35 Asn-tRNA(Asn) + 19 Asp-tRNA(Asp) + 10 Cys-tRNA(Cys) + 8 Gln-tRNA(Gln) + 19 Glu-tRNA(Glu) + 38 Gly-tRNA(Gly) + 11 His-tRNA(His) + 33 Ile-tRNA(Ile) + 49 Leu-tRNA(Leu) + 24 Lys-tRNA(Lys) + 9 Met-tRNA(Met) + 17 Phe-tRNA(Phe) + 18 Pro-tRNA(Pro) + 44 Ser-tRNA(Ser) + 28 Thr-tRNA(Thr) + 2 Trp-tRNA(Trp) + 9 Tyr-tRNA(Tyr) + 18 Val-tRNA(Val) -> 1774 H+ + 1774 phosphate + 887 ADP + 887 GDP + 34 tRNA(Ala) + 18 tRNA(Arg) + 35 tRNA(Asn) + 19 tRNA(Asp) + 10 tRNA(Cys) + 8 tRNA(Gln) + 19 tRNA(Glu) + 38 tRNA(Gly) + 11 tRNA(His) + 33 tRNA(Ile) + 49 tRNA(Leu) + 24 tRNA(Lys) + 9 tRNA(Met) + 17 tRNA(Phe) + 18 tRNA(Pro) + 44 tRNA(Ser) + 28 tRNA(Thr) + 2 tRNA(Trp) + 9 tRNA(Tyr) + 18 tRNA(Val) + YER061C_peptide in the cytoplasm. r_YER061C_peptide_translation, no gene assigned.
- 1006 H2O + 503 ATP + 503 GTP + 27 Ala-tRNA(Ala) + 7 Arg-tRNA(Arg) + 10 Asn-tRNA(Asn) + 19 Asp-tRNA(Asp) + 3 Cys-tRNA(Cys) + 5 Gln-tRNA(Gln) + 17 Glu-tRNA(Glu) + 19 Gly-tRNA(Gly) + 5 His-tRNA(His) + 19 Ile-tRNA(Ile) + 16 Leu-tRNA(Leu) + 25 Lys-tRNA(Lys) + 3 Met-tRNA(Met) + 14 Phe-tRNA(Phe) + 14 Pro-tRNA(Pro) + 8 Ser-tRNA(Ser) + 10 Thr-tRNA(Thr) + 5 Trp-tRNA(Trp) + 9 Tyr-tRNA(Tyr) + 16 Val-tRNA(Val) -> 1006 H+ + 1006 phosphate + 503 ADP + 503 GDP + 27 tRNA(Ala) + 7 tRNA(Arg) + 10 tRNA(Asn) + 19 tRNA(Asp) + 3 tRNA(Cys) + 5 tRNA(Gln) + 17 tRNA(Glu) + 19 tRNA(Gly) + 5 tRNA(His) + 19 tRNA(Ile) + 16 tRNA(Leu) + 25 tRNA(Lys) + 3 tRNA(Met) + 14 tRNA(Phe) + 14 tRNA(Pro) + 8 tRNA(Ser) + 10 tRNA(Thr) + 5 tRNA(Trp) + 9 tRNA(Tyr) + 16 tRNA(Val) + YER062C_peptide in the cytoplasm. r_YER062C_peptide_translation, no gene assigned.
- 2234 H2O + 1117 ATP + 1117 GTP + 57 Ala-tRNA(Ala) + 26 Arg-tRNA(Arg) + 19 Asn-tRNA(Asn) + 38 Asp-tRNA(Asp) + 6 Cys-tRNA(Cys) + 25 Gln-tRNA(Gln) + 38 Glu-tRNA(Glu) + 36 Gly-tRNA(Gly) + 17 His-tRNA(His) + 31 Ile-tRNA(Ile) + 40 Leu-tRNA(Leu) + 40 Lys-tRNA(Lys) + 18 Met-tRNA(Met) + 24 Phe-tRNA(Phe) + 22 Pro-tRNA(Pro) + 34 Ser-tRNA(Ser) + 30 Thr-tRNA(Thr) + 11 Trp-tRNA(Trp) + 15 Tyr-tRNA(Tyr) + 31 Val-tRNA(Val) -> 2234 H+ + 2234 phosphate + 1117 ADP + 1117 GDP + 57 tRNA(Ala) + 26 tRNA(Arg) + 19 tRNA(Asn) + 38 tRNA(Asp) + 6 tRNA(Cys) + 25 tRNA(Gln) + 38 tRNA(Glu) + 36 tRNA(Gly) + 17 tRNA(His) + 31 tRNA(Ile) + 40 tRNA(Leu) + 40 tRNA(Lys) + 18 tRNA(Met) + 24 tRNA(Phe) + 22 tRNA(Pro) + 34 tRNA(Ser) + 30 tRNA(Thr) + 11 tRNA(Trp) + 15 tRNA(Tyr) + 31 tRNA(Val) + YER065C_peptide in the cytoplasm. r_YER065C_peptide_translation, no gene assigned.
- 3458 H2O + 1729 ATP + 1729 GTP + 67 Ala-tRNA(Ala) + 36 Arg-tRNA(Arg) + 48 Asn-tRNA(Asn) + 45 Asp-tRNA(Asp) + 8 Cys-tRNA(Cys) + 28 Gln-tRNA(Gln) + 48 Glu-tRNA(Glu) + 62 Gly-tRNA(Gly) + 15 His-tRNA(His) + 64 Ile-tRNA(Ile) + 79 Leu-tRNA(Leu) + 62 Lys-tRNA(Lys) + 10 Met-tRNA(Met) + 30 Phe-tRNA(Phe) + 34 Pro-tRNA(Pro) + 76 Ser-tRNA(Ser) + 42 Thr-tRNA(Thr) + 8 Trp-tRNA(Trp) + 33 Tyr-tRNA(Tyr) + 69 Val-tRNA(Val) -> 3458 H+ + 3458 phosphate + 1729 ADP + 1729 GDP + 67 tRNA(Ala) + 36 tRNA(Arg) + 48 tRNA(Asn) + 45 tRNA(Asp) + 8 tRNA(Cys) + 28 tRNA(Gln) + 48 tRNA(Glu) + 62 tRNA(Gly) + 15 tRNA(His) + 64 tRNA(Ile) + 79 tRNA(Leu) + 62 tRNA(Lys) + 10 tRNA(Met) + 30 tRNA(Phe) + 34 tRNA(Pro) + 76 tRNA(Ser) + 42 tRNA(Thr) + 8 tRNA(Trp) + 33 tRNA(Tyr) + 69 tRNA(Val) + YER069W_peptide in the cytoplasm. r_YER069W_peptide_translation, no gene assigned.
- 3558 H2O + 1779 ATP + 1779 GTP + 77 Ala-tRNA(Ala) + 42 Arg-tRNA(Arg) + 43 Asn-tRNA(Asn) + 50 Asp-tRNA(Asp) + 14 Cys-tRNA(Cys) + 32 Gln-tRNA(Gln) + 58 Glu-tRNA(Glu) + 50 Gly-tRNA(Gly) + 17 His-tRNA(His) + 59 Ile-tRNA(Ile) + 69 Leu-tRNA(Leu) + 53 Lys-tRNA(Lys) + 28 Met-tRNA(Met) + 31 Phe-tRNA(Phe) + 43 Pro-tRNA(Pro) + 64 Ser-tRNA(Ser) + 58 Thr-tRNA(Thr) + 10 Trp-tRNA(Trp) + 43 Tyr-tRNA(Tyr) + 48 Val-tRNA(Val) -> 3558 H+ + 3558 phosphate + 1779 ADP + 1779 GDP + 77 tRNA(Ala) + 42 tRNA(Arg) + 43 tRNA(Asn) + 50 tRNA(Asp) + 14 tRNA(Cys) + 32 tRNA(Gln) + 58 tRNA(Glu) + 50 tRNA(Gly) + 17 tRNA(His) + 59 tRNA(Ile) + 69 tRNA(Leu) + 53 tRNA(Lys) + 28 tRNA(Met) + 31 tRNA(Phe) + 43 tRNA(Pro) + 64 tRNA(Ser) + 58 tRNA(Thr) + 10 tRNA(Trp) + 43 tRNA(Tyr) + 48 tRNA(Val) + YER070W_peptide in the cytoplasm. r_YER070W_peptide_translation, no gene assigned.
- 2086 H2O + 1043 ATP + 1043 GTP + 50 Ala-tRNA(Ala) + 20 Arg-tRNA(Arg) + 23 Asn-tRNA(Asn) + 28 Asp-tRNA(Asp) + 6 Cys-tRNA(Cys) + 16 Gln-tRNA(Gln) + 30 Glu-tRNA(Glu) + 42 Gly-tRNA(Gly) + 8 His-tRNA(His) + 33 Ile-tRNA(Ile) + 35 Leu-tRNA(Leu) + 41 Lys-tRNA(Lys) + 9 Met-tRNA(Met) + 24 Phe-tRNA(Phe) + 22 Pro-tRNA(Pro) + 32 Ser-tRNA(Ser) + 33 Thr-tRNA(Thr) + 6 Trp-tRNA(Trp) + 15 Tyr-tRNA(Tyr) + 48 Val-tRNA(Val) -> 2086 H+ + 2086 phosphate + 1043 ADP + 1043 GDP + 50 tRNA(Ala) + 20 tRNA(Arg) + 23 tRNA(Asn) + 28 tRNA(Asp) + 6 tRNA(Cys) + 16 tRNA(Gln) + 30 tRNA(Glu) + 42 tRNA(Gly) + 8 tRNA(His) + 33 tRNA(Ile) + 35 tRNA(Leu) + 41 tRNA(Lys) + 9 tRNA(Met) + 24 tRNA(Phe) + 22 tRNA(Pro) + 32 tRNA(Ser) + 33 tRNA(Thr) + 6 tRNA(Trp) + 15 tRNA(Tyr) + 48 tRNA(Val) + YER073W_peptide in the cytoplasm. r_YER073W_peptide_translation, no gene assigned.
- 1882 H2O + 941 ATP + 941 GTP + 36 Ala-tRNA(Ala) + 13 Arg-tRNA(Arg) + 31 Asn-tRNA(Asn) + 20 Asp-tRNA(Asp) + 5 Cys-tRNA(Cys) + 22 Gln-tRNA(Gln) + 29 Glu-tRNA(Glu) + 29 Gly-tRNA(Gly) + 11 His-tRNA(His) + 41 Ile-tRNA(Ile) + 43 Leu-tRNA(Leu) + 23 Lys-tRNA(Lys) + 11 Met-tRNA(Met) + 13 Phe-tRNA(Phe) + 17 Pro-tRNA(Pro) + 44 Ser-tRNA(Ser) + 29 Thr-tRNA(Thr) + 3 Trp-tRNA(Trp) + 14 Tyr-tRNA(Tyr) + 36 Val-tRNA(Val) -> 1882 H+ + 1882 phosphate + 941 ADP + 941 GDP + 36 tRNA(Ala) + 13 tRNA(Arg) + 31 tRNA(Asn) + 20 tRNA(Asp) + 5 tRNA(Cys) + 22 tRNA(Gln) + 29 tRNA(Glu) + 29 tRNA(Gly) + 11 tRNA(His) + 41 tRNA(Ile) + 43 tRNA(Leu) + 23 tRNA(Lys) + 11 tRNA(Met) + 13 tRNA(Phe) + 17 tRNA(Pro) + 44 tRNA(Ser) + 29 tRNA(Thr) + 3 tRNA(Trp) + 14 tRNA(Tyr) + 36 tRNA(Val) + YER081W_peptide in the cytoplasm. r_YER081W_peptide_translation, no gene assigned.
- 2310 H2O + 1155 ATP + 1155 GTP + 41 Ala-tRNA(Ala) + 32 Arg-tRNA(Arg) + 26 Asn-tRNA(Asn) + 27 Asp-tRNA(Asp) + 5 Cys-tRNA(Cys) + 23 Gln-tRNA(Gln) + 34 Glu-tRNA(Glu) + 41 Gly-tRNA(Gly) + 18 His-tRNA(His) + 34 Ile-tRNA(Ile) + 55 Leu-tRNA(Leu) + 34 Lys-tRNA(Lys) + 11 Met-tRNA(Met) + 23 Phe-tRNA(Phe) + 27 Pro-tRNA(Pro) + 40 Ser-tRNA(Ser) + 30 Thr-tRNA(Thr) + Trp-tRNA(Trp) + 20 Tyr-tRNA(Tyr) + 55 Val-tRNA(Val) -> 2310 H+ + 2310 phosphate + 1155 ADP + 1155 GDP + 41 tRNA(Ala) + 32 tRNA(Arg) + 26 tRNA(Asn) + 27 tRNA(Asp) + 5 tRNA(Cys) + 23 tRNA(Gln) + 34 tRNA(Glu) + 41 tRNA(Gly) + 18 tRNA(His) + 34 tRNA(Ile) + 55 tRNA(Leu) + 34 tRNA(Lys) + 11 tRNA(Met) + 23 tRNA(Phe) + 27 tRNA(Pro) + 40 tRNA(Ser) + 30 tRNA(Thr) + tRNA(Trp) + 20 tRNA(Tyr) + 55 tRNA(Val) + YER086W_peptide in the cytoplasm. r_YER086W_peptide_translation, no gene assigned.
- 2310 H2O + 1155 ATP + 1155 GTP + 24 Ala-tRNA(Ala) + 28 Arg-tRNA(Arg) + 35 Asn-tRNA(Asn) + 41 Asp-tRNA(Asp) + 15 Cys-tRNA(Cys) + 22 Gln-tRNA(Gln) + 37 Glu-tRNA(Glu) + 36 Gly-tRNA(Gly) + 13 His-tRNA(His) + 38 Ile-tRNA(Ile) + 56 Leu-tRNA(Leu) + 50 Lys-tRNA(Lys) + 17 Met-tRNA(Met) + 23 Phe-tRNA(Phe) + 20 Pro-tRNA(Pro) + 45 Ser-tRNA(Ser) + 22 Thr-tRNA(Thr) + 10 Trp-tRNA(Trp) + 18 Tyr-tRNA(Tyr) + 27 Val-tRNA(Val) -> 2310 H+ + 2310 phosphate + 1155 ADP + 1155 GDP + 24 tRNA(Ala) + 28 tRNA(Arg) + 35 tRNA(Asn) + 41 tRNA(Asp) + 15 tRNA(Cys) + 22 tRNA(Gln) + 37 tRNA(Glu) + 36 tRNA(Gly) + 13 tRNA(His) + 38 tRNA(Ile) + 56 tRNA(Leu) + 50 tRNA(Lys) + 17 tRNA(Met) + 23 tRNA(Phe) + 20 tRNA(Pro) + 45 tRNA(Ser) + 22 tRNA(Thr) + 10 tRNA(Trp) + 18 tRNA(Tyr) + 27 tRNA(Val) + YER087W_peptide in the cytoplasm. r_YER087W_peptide_translation, no gene assigned.
- 2034 H2O + 1017 ATP + 1017 GTP + 34 Ala-tRNA(Ala) + 25 Arg-tRNA(Arg) + 22 Asn-tRNA(Asn) + 35 Asp-tRNA(Asp) + 6 Cys-tRNA(Cys) + 21 Gln-tRNA(Gln) + 32 Glu-tRNA(Glu) + 29 Gly-tRNA(Gly) + 12 His-tRNA(His) + 40 Ile-tRNA(Ile) + 45 Leu-tRNA(Leu) + 30 Lys-tRNA(Lys) + 12 Met-tRNA(Met) + 15 Phe-tRNA(Phe) + 29 Pro-tRNA(Pro) + 35 Ser-tRNA(Ser) + 31 Thr-tRNA(Thr) + 2 Trp-tRNA(Trp) + 22 Tyr-tRNA(Tyr) + 31 Val-tRNA(Val) -> 2034 H+ + 2034 phosphate + 1017 ADP + 1017 GDP + 34 tRNA(Ala) + 25 tRNA(Arg) + 22 tRNA(Asn) + 35 tRNA(Asp) + 6 tRNA(Cys) + 21 tRNA(Gln) + 32 tRNA(Glu) + 29 tRNA(Gly) + 12 tRNA(His) + 40 tRNA(Ile) + 45 tRNA(Leu) + 30 tRNA(Lys) + 12 tRNA(Met) + 15 tRNA(Phe) + 29 tRNA(Pro) + 35 tRNA(Ser) + 31 tRNA(Thr) + 2 tRNA(Trp) + 22 tRNA(Tyr) + 31 tRNA(Val) + YER090W_peptide in the cytoplasm. r_YER090W_peptide_translation, no gene assigned.
- 3074 H2O + 1537 ATP + 1537 GTP + 65 Ala-tRNA(Ala) + 33 Arg-tRNA(Arg) + 34 Asn-tRNA(Asn) + 48 Asp-tRNA(Asp) + 3 Cys-tRNA(Cys) + 30 Gln-tRNA(Gln) + 53 Glu-tRNA(Glu) + 42 Gly-tRNA(Gly) + 12 His-tRNA(His) + 46 Ile-tRNA(Ile) + 69 Leu-tRNA(Leu) + 61 Lys-tRNA(Lys) + 10 Met-tRNA(Met) + 38 Phe-tRNA(Phe) + 38 Pro-tRNA(Pro) + 48 Ser-tRNA(Ser) + 43 Thr-tRNA(Thr) + 9 Trp-tRNA(Trp) + 25 Tyr-tRNA(Tyr) + 61 Val-tRNA(Val) -> 3074 H+ + 3074 phosphate + 1537 ADP + 1537 GDP + 65 tRNA(Ala) + 33 tRNA(Arg) + 34 tRNA(Asn) + 48 tRNA(Asp) + 3 tRNA(Cys) + 30 tRNA(Gln) + 53 tRNA(Glu) + 42 tRNA(Gly) + 12 tRNA(His) + 46 tRNA(Ile) + 69 tRNA(Leu) + 61 tRNA(Lys) + 10 tRNA(Met) + 38 tRNA(Phe) + 38 tRNA(Pro) + 48 tRNA(Ser) + 43 tRNA(Thr) + 9 tRNA(Trp) + 25 tRNA(Tyr) + 61 tRNA(Val) + YER091C_peptide in the cytoplasm. r_YER091C_peptide_translation, no gene assigned.
- 1278 H2O + 639 ATP + 639 GTP + 27 Ala-tRNA(Ala) + 15 Arg-tRNA(Arg) + 15 Asn-tRNA(Asn) + 23 Asp-tRNA(Asp) + 6 Cys-tRNA(Cys) + 8 Gln-tRNA(Gln) + 15 Glu-tRNA(Glu) + 19 Gly-tRNA(Gly) + 11 His-tRNA(His) + 29 Ile-tRNA(Ile) + 32 Leu-tRNA(Leu) + 17 Lys-tRNA(Lys) + 8 Met-tRNA(Met) + 8 Phe-tRNA(Phe) + 11 Pro-tRNA(Pro) + 23 Ser-tRNA(Ser) + 19 Thr-tRNA(Thr) + 8 Tyr-tRNA(Tyr) + 25 Val-tRNA(Val) -> 1278 H+ + 1278 phosphate + 639 ADP + 639 GDP + 27 tRNA(Ala) + 15 tRNA(Arg) + 15 tRNA(Asn) + 23 tRNA(Asp) + 6 tRNA(Cys) + 8 tRNA(Gln) + 15 tRNA(Glu) + 19 tRNA(Gly) + 11 tRNA(His) + 29 tRNA(Ile) + 32 tRNA(Leu) + 17 tRNA(Lys) + 8 tRNA(Met) + 8 tRNA(Phe) + 11 tRNA(Pro) + 23 tRNA(Ser) + 19 tRNA(Thr) + 8 tRNA(Tyr) + 25 tRNA(Val) + YER099C_peptide in the cytoplasm. r_YER099C_peptide_translation, no gene assigned.
- 1798 H2O + 899 ATP + 899 GTP + 41 Ala-tRNA(Ala) + 16 Arg-tRNA(Arg) + 15 Asn-tRNA(Asn) + 8 Asp-tRNA(Asp) + 10 Cys-tRNA(Cys) + 12 Gln-tRNA(Gln) + 13 Glu-tRNA(Glu) + 25 Gly-tRNA(Gly) + 10 His-tRNA(His) + 52 Ile-tRNA(Ile) + 61 Leu-tRNA(Leu) + 14 Lys-tRNA(Lys) + 15 Met-tRNA(Met) + 21 Phe-tRNA(Phe) + 21 Pro-tRNA(Pro) + 40 Ser-tRNA(Ser) + 22 Thr-tRNA(Thr) + 3 Trp-tRNA(Trp) + 15 Tyr-tRNA(Tyr) + 35 Val-tRNA(Val) -> 1798 H+ + 1798 phosphate + 899 ADP + 899 GDP + 41 tRNA(Ala) + 16 tRNA(Arg) + 15 tRNA(Asn) + 8 tRNA(Asp) + 10 tRNA(Cys) + 12 tRNA(Gln) + 13 tRNA(Glu) + 25 tRNA(Gly) + 10 tRNA(His) + 52 tRNA(Ile) + 61 tRNA(Leu) + 14 tRNA(Lys) + 15 tRNA(Met) + 21 tRNA(Phe) + 21 tRNA(Pro) + 40 tRNA(Ser) + 22 tRNA(Thr) + 3 tRNA(Trp) + 15 tRNA(Tyr) + 35 tRNA(Val) + YER119C_peptide in the cytoplasm. r_YER119C_peptide_translation, no gene assigned.
- 1950 H2O + 975 ATP + 975 GTP + 36 Ala-tRNA(Ala) + 27 Arg-tRNA(Arg) + 16 Asn-tRNA(Asn) + 9 Asp-tRNA(Asp) + 3 Cys-tRNA(Cys) + 15 Gln-tRNA(Gln) + 22 Glu-tRNA(Glu) + 31 Gly-tRNA(Gly) + 10 His-tRNA(His) + 30 Ile-tRNA(Ile) + 61 Leu-tRNA(Leu) + 35 Lys-tRNA(Lys) + 17 Met-tRNA(Met) + 23 Phe-tRNA(Phe) + 22 Pro-tRNA(Pro) + 42 Ser-tRNA(Ser) + 30 Thr-tRNA(Thr) + 15 Trp-tRNA(Trp) + 10 Tyr-tRNA(Tyr) + 33 Val-tRNA(Val) -> 1950 H+ + 1950 phosphate + 975 ADP + 975 GDP + 36 tRNA(Ala) + 27 tRNA(Arg) + 16 tRNA(Asn) + 9 tRNA(Asp) + 3 tRNA(Cys) + 15 tRNA(Gln) + 22 tRNA(Glu) + 31 tRNA(Gly) + 10 tRNA(His) + 30 tRNA(Ile) + 61 tRNA(Leu) + 35 tRNA(Lys) + 17 tRNA(Met) + 23 tRNA(Phe) + 22 tRNA(Pro) + 42 tRNA(Ser) + 30 tRNA(Thr) + 15 tRNA(Trp) + 10 tRNA(Tyr) + 33 tRNA(Val) + YER141W_peptide in the cytoplasm. r_YER141W_peptide_translation, no gene assigned.
- 1778 H2O + 889 ATP + 889 GTP + 32 Ala-tRNA(Ala) + 24 Arg-tRNA(Arg) + 26 Asn-tRNA(Asn) + 22 Asp-tRNA(Asp) + 6 Cys-tRNA(Cys) + 13 Gln-tRNA(Gln) + 25 Glu-tRNA(Glu) + 31 Gly-tRNA(Gly) + 10 His-tRNA(His) + 34 Ile-tRNA(Ile) + 40 Leu-tRNA(Leu) + 19 Lys-tRNA(Lys) + 14 Met-tRNA(Met) + 20 Phe-tRNA(Phe) + 23 Pro-tRNA(Pro) + 34 Ser-tRNA(Ser) + 33 Thr-tRNA(Thr) + 3 Trp-tRNA(Trp) + 20 Tyr-tRNA(Tyr) + 15 Val-tRNA(Val) -> 1778 H+ + 1778 phosphate + 889 ADP + 889 GDP + 32 tRNA(Ala) + 24 tRNA(Arg) + 26 tRNA(Asn) + 22 tRNA(Asp) + 6 tRNA(Cys) + 13 tRNA(Gln) + 25 tRNA(Glu) + 31 tRNA(Gly) + 10 tRNA(His) + 34 tRNA(Ile) + 40 tRNA(Leu) + 19 tRNA(Lys) + 14 tRNA(Met) + 20 tRNA(Phe) + 23 tRNA(Pro) + 34 tRNA(Ser) + 33 tRNA(Thr) + 3 tRNA(Trp) + 20 tRNA(Tyr) + 15 tRNA(Val) + YER152C_peptide in the cytoplasm. r_YER152C_peptide_translation, no gene assigned.
- 934 H2O + 467 ATP + 467 GTP + 16 Ala-tRNA(Ala) + 14 Arg-tRNA(Arg) + 12 Asn-tRNA(Asn) + 9 Asp-tRNA(Asp) + 8 Gln-tRNA(Gln) + 21 Glu-tRNA(Glu) + 15 Gly-tRNA(Gly) + 11 His-tRNA(His) + 16 Ile-tRNA(Ile) + 20 Leu-tRNA(Leu) + 8 Lys-tRNA(Lys) + 4 Met-tRNA(Met) + 4 Phe-tRNA(Phe) + 14 Pro-tRNA(Pro) + 12 Ser-tRNA(Ser) + 16 Thr-tRNA(Thr) + 2 Trp-tRNA(Trp) + 14 Tyr-tRNA(Tyr) + 17 Val-tRNA(Val) -> 934 H+ + 934 phosphate + 467 ADP + 467 GDP + 16 tRNA(Ala) + 14 tRNA(Arg) + 12 tRNA(Asn) + 9 tRNA(Asp) + 8 tRNA(Gln) + 21 tRNA(Glu) + 15 tRNA(Gly) + 11 tRNA(His) + 16 tRNA(Ile) + 20 tRNA(Leu) + 8 tRNA(Lys) + 4 tRNA(Met) + 4 tRNA(Phe) + 14 tRNA(Pro) + 12 tRNA(Ser) + 16 tRNA(Thr) + 2 tRNA(Trp) + 14 tRNA(Tyr) + 17 tRNA(Val) + YER163C_peptide in the cytoplasm. r_YER163C_peptide_translation, no gene assigned.
- 906 H2O + 453 ATP + 453 GTP + 12 Ala-tRNA(Ala) + 13 Arg-tRNA(Arg) + 6 Asn-tRNA(Asn) + 14 Asp-tRNA(Asp) + 9 Gln-tRNA(Gln) + 14 Glu-tRNA(Glu) + 15 Gly-tRNA(Gly) + 3 His-tRNA(His) + 14 Ile-tRNA(Ile) + 34 Leu-tRNA(Leu) + 18 Lys-tRNA(Lys) + 3 Met-tRNA(Met) + 5 Phe-tRNA(Phe) + 13 Pro-tRNA(Pro) + 17 Ser-tRNA(Ser) + 17 Thr-tRNA(Thr) + 2 Trp-tRNA(Trp) + 8 Tyr-tRNA(Tyr) + 9 Val-tRNA(Val) -> 906 H+ + 906 phosphate + 453 ADP + 453 GDP + 12 tRNA(Ala) + 13 tRNA(Arg) + 6 tRNA(Asn) + 14 tRNA(Asp) + 9 tRNA(Gln) + 14 tRNA(Glu) + 15 tRNA(Gly) + 3 tRNA(His) + 14 tRNA(Ile) + 34 tRNA(Leu) + 18 tRNA(Lys) + 3 tRNA(Met) + 5 tRNA(Phe) + 13 tRNA(Pro) + 17 tRNA(Ser) + 17 tRNA(Thr) + 2 tRNA(Trp) + 8 tRNA(Tyr) + 9 tRNA(Val) + YER170W_peptide in the cytoplasm. r_YER170W_peptide_translation, no gene assigned.
- 982 H2O + 491 ATP + 491 GTP + 18 Ala-tRNA(Ala) + 8 Arg-tRNA(Arg) + 9 Asn-tRNA(Asn) + 16 Asp-tRNA(Asp) + 2 Cys-tRNA(Cys) + 15 Gln-tRNA(Gln) + 26 Glu-tRNA(Glu) + 10 Gly-tRNA(Gly) + 3 His-tRNA(His) + 17 Ile-tRNA(Ile) + 19 Leu-tRNA(Leu) + 16 Lys-tRNA(Lys) + 5 Met-tRNA(Met) + 16 Phe-tRNA(Phe) + 11 Pro-tRNA(Pro) + 22 Ser-tRNA(Ser) + 10 Thr-tRNA(Thr) + 2 Trp-tRNA(Trp) + 4 Tyr-tRNA(Tyr) + 16 Val-tRNA(Val) -> 982 H+ + 982 phosphate + 491 ADP + 491 GDP + 18 tRNA(Ala) + 8 tRNA(Arg) + 9 tRNA(Asn) + 16 tRNA(Asp) + 2 tRNA(Cys) + 15 tRNA(Gln) + 26 tRNA(Glu) + 10 tRNA(Gly) + 3 tRNA(His) + 17 tRNA(Ile) + 19 tRNA(Leu) + 16 tRNA(Lys) + 5 tRNA(Met) + 16 tRNA(Phe) + 11 tRNA(Pro) + 22 tRNA(Ser) + 10 tRNA(Thr) + 2 tRNA(Trp) + 4 tRNA(Tyr) + 16 tRNA(Val) + YER174C_peptide in the cytoplasm. r_YER174C_peptide_translation, no gene assigned.
- 1202 H2O + 601 ATP + 601 GTP + 16 Ala-tRNA(Ala) + 15 Arg-tRNA(Arg) + 7 Asn-tRNA(Asn) + 28 Asp-tRNA(Asp) + 3 Cys-tRNA(Cys) + 12 Gln-tRNA(Gln) + 19 Glu-tRNA(Glu) + 14 Gly-tRNA(Gly) + 7 His-tRNA(His) + 16 Ile-tRNA(Ile) + 20 Leu-tRNA(Leu) + 27 Lys-tRNA(Lys) + 8 Met-tRNA(Met) + 17 Phe-tRNA(Phe) + 15 Pro-tRNA(Pro) + 24 Ser-tRNA(Ser) + 14 Thr-tRNA(Thr) + 7 Trp-tRNA(Trp) + 14 Tyr-tRNA(Tyr) + 17 Val-tRNA(Val) -> 1202 H+ + 1202 phosphate + 601 ADP + 601 GDP + 16 tRNA(Ala) + 15 tRNA(Arg) + 7 tRNA(Asn) + 28 tRNA(Asp) + 3 tRNA(Cys) + 12 tRNA(Gln) + 19 tRNA(Glu) + 14 tRNA(Gly) + 7 tRNA(His) + 16 tRNA(Ile) + 20 tRNA(Leu) + 27 tRNA(Lys) + 8 tRNA(Met) + 17 tRNA(Phe) + 15 tRNA(Pro) + 24 tRNA(Ser) + 14 tRNA(Thr) + 7 tRNA(Trp) + 14 tRNA(Tyr) + 17 tRNA(Val) + YER175C_peptide in the cytoplasm. r_YER175C_peptide_translation, no gene assigned.
- 1686 H2O + 843 ATP + 843 GTP + 40 Ala-tRNA(Ala) + 22 Arg-tRNA(Arg) + 10 Asn-tRNA(Asn) + 22 Asp-tRNA(Asp) + 7 Cys-tRNA(Cys) + 14 Gln-tRNA(Gln) + 26 Glu-tRNA(Glu) + 39 Gly-tRNA(Gly) + 8 His-tRNA(His) + 20 Ile-tRNA(Ile) + 33 Leu-tRNA(Leu) + 29 Lys-tRNA(Lys) + 18 Met-tRNA(Met) + 16 Phe-tRNA(Phe) + 18 Pro-tRNA(Pro) + 28 Ser-tRNA(Ser) + 24 Thr-tRNA(Thr) + 3 Trp-tRNA(Trp) + 21 Tyr-tRNA(Tyr) + 23 Val-tRNA(Val) -> 1686 H+ + 1686 phosphate + 843 ADP + 843 GDP + 40 tRNA(Ala) + 22 tRNA(Arg) + 10 tRNA(Asn) + 22 tRNA(Asp) + 7 tRNA(Cys) + 14 tRNA(Gln) + 26 tRNA(Glu) + 39 tRNA(Gly) + 8 tRNA(His) + 20 tRNA(Ile) + 33 tRNA(Leu) + 29 tRNA(Lys) + 18 tRNA(Met) + 16 tRNA(Phe) + 18 tRNA(Pro) + 28 tRNA(Ser) + 24 tRNA(Thr) + 3 tRNA(Trp) + 21 tRNA(Tyr) + 23 tRNA(Val) + YER178W_peptide in the cytoplasm. r_YER178W_peptide_translation, no gene assigned.
- 850 H2O + 425 ATP + 425 GTP + 12 Ala-tRNA(Ala) + 12 Arg-tRNA(Arg) + 3 Asn-tRNA(Asn) + 14 Asp-tRNA(Asp) + 5 Cys-tRNA(Cys) + 11 Gln-tRNA(Gln) + 13 Glu-tRNA(Glu) + 13 Gly-tRNA(Gly) + 12 His-tRNA(His) + 16 Ile-tRNA(Ile) + 19 Leu-tRNA(Leu) + 13 Lys-tRNA(Lys) + 9 Met-tRNA(Met) + 8 Phe-tRNA(Phe) + 10 Pro-tRNA(Pro) + 14 Ser-tRNA(Ser) + 7 Thr-tRNA(Thr) + Trp-tRNA(Trp) + 7 Tyr-tRNA(Tyr) + 13 Val-tRNA(Val) -> 850 H+ + 850 phosphate + 425 ADP + 425 GDP + 12 tRNA(Ala) + 12 tRNA(Arg) + 3 tRNA(Asn) + 14 tRNA(Asp) + 5 tRNA(Cys) + 11 tRNA(Gln) + 13 tRNA(Glu) + 13 tRNA(Gly) + 12 tRNA(His) + 16 tRNA(Ile) + 19 tRNA(Leu) + 13 tRNA(Lys) + 9 tRNA(Met) + 8 tRNA(Phe) + 10 tRNA(Pro) + 14 tRNA(Ser) + 7 tRNA(Thr) + tRNA(Trp) + 7 tRNA(Tyr) + 13 tRNA(Val) + YER183C_peptide in the cytoplasm. r_YER183C_peptide_translation, no gene assigned.
- 1774 H2O + 887 ATP + 887 GTP + 25 Ala-tRNA(Ala) + 25 Arg-tRNA(Arg) + 30 Asn-tRNA(Asn) + 23 Asp-tRNA(Asp) + 9 Cys-tRNA(Cys) + 13 Gln-tRNA(Gln) + 28 Glu-tRNA(Glu) + 16 Gly-tRNA(Gly) + 8 His-tRNA(His) + 28 Ile-tRNA(Ile) + 36 Leu-tRNA(Leu) + 44 Lys-tRNA(Lys) + 12 Met-tRNA(Met) + 22 Phe-tRNA(Phe) + 20 Pro-tRNA(Pro) + 28 Ser-tRNA(Ser) + 25 Thr-tRNA(Thr) + 4 Trp-tRNA(Trp) + 16 Tyr-tRNA(Tyr) + 31 Val-tRNA(Val) -> 1774 H+ + 1774 phosphate + 887 ADP + 887 GDP + 25 tRNA(Ala) + 25 tRNA(Arg) + 30 tRNA(Asn) + 23 tRNA(Asp) + 9 tRNA(Cys) + 13 tRNA(Gln) + 28 tRNA(Glu) + 16 tRNA(Gly) + 8 tRNA(His) + 28 tRNA(Ile) + 36 tRNA(Leu) + 44 tRNA(Lys) + 12 tRNA(Met) + 22 tRNA(Phe) + 20 tRNA(Pro) + 28 tRNA(Ser) + 25 tRNA(Thr) + 4 tRNA(Trp) + 16 tRNA(Tyr) + 31 tRNA(Val) + YFL001W_peptide in the cytoplasm. r_YFL001W_peptide_translation, no gene assigned.
- 2190 H2O + 1095 ATP + 1095 GTP + 32 Ala-tRNA(Ala) + 25 Arg-tRNA(Arg) + 15 Asn-tRNA(Asn) + 14 Asp-tRNA(Asp) + 12 Cys-tRNA(Cys) + 15 Gln-tRNA(Gln) + 21 Glu-tRNA(Glu) + 53 Gly-tRNA(Gly) + 2 His-tRNA(His) + 50 Ile-tRNA(Ile) + 41 Leu-tRNA(Leu) + 23 Lys-tRNA(Lys) + 19 Met-tRNA(Met) + 41 Phe-tRNA(Phe) + 20 Pro-tRNA(Pro) + 45 Ser-tRNA(Ser) + 35 Thr-tRNA(Thr) + 13 Trp-tRNA(Trp) + 23 Tyr-tRNA(Tyr) + 48 Val-tRNA(Val) -> 2190 H+ + 2190 phosphate + 1095 ADP + 1095 GDP + 32 tRNA(Ala) + 25 tRNA(Arg) + 15 tRNA(Asn) + 14 tRNA(Asp) + 12 tRNA(Cys) + 15 tRNA(Gln) + 21 tRNA(Glu) + 53 tRNA(Gly) + 2 tRNA(His) + 50 tRNA(Ile) + 41 tRNA(Leu) + 23 tRNA(Lys) + 19 tRNA(Met) + 41 tRNA(Phe) + 20 tRNA(Pro) + 45 tRNA(Ser) + 35 tRNA(Thr) + 13 tRNA(Trp) + 23 tRNA(Tyr) + 48 tRNA(Val) + YFL011W_peptide in the cytoplasm. r_YFL011W_peptide_translation, no gene assigned.
- 642 H2O + 321 ATP + 321 GTP + 5 Ala-tRNA(Ala) + 5 Arg-tRNA(Arg) + 8 Asn-tRNA(Asn) + 10 Asp-tRNA(Asp) + 4 Cys-tRNA(Cys) + 6 Gln-tRNA(Gln) + 14 Glu-tRNA(Glu) + 13 Gly-tRNA(Gly) + 2 His-tRNA(His) + 17 Ile-tRNA(Ile) + 12 Leu-tRNA(Leu) + 14 Lys-tRNA(Lys) + 6 Met-tRNA(Met) + 5 Phe-tRNA(Phe) + 3 Pro-tRNA(Pro) + 5 Ser-tRNA(Ser) + 11 Thr-tRNA(Thr) + 2 Trp-tRNA(Trp) + 7 Tyr-tRNA(Tyr) + 11 Val-tRNA(Val) -> 642 H+ + 642 phosphate + 321 ADP + 321 GDP + 5 tRNA(Ala) + 5 tRNA(Arg) + 8 tRNA(Asn) + 10 tRNA(Asp) + 4 tRNA(Cys) + 6 tRNA(Gln) + 14 tRNA(Glu) + 13 tRNA(Gly) + 2 tRNA(His) + 17 tRNA(Ile) + 12 tRNA(Leu) + 14 tRNA(Lys) + 6 tRNA(Met) + 5 tRNA(Phe) + 3 tRNA(Pro) + 5 tRNA(Ser) + 11 tRNA(Thr) + 2 tRNA(Trp) + 7 tRNA(Tyr) + 11 tRNA(Val) + YFL017C_peptide in the cytoplasm. r_YFL017C_peptide_translation, no gene assigned.
- 2002 H2O + 1001 ATP + 1001 GTP + 45 Ala-tRNA(Ala) + 17 Arg-tRNA(Arg) + 25 Asn-tRNA(Asn) + 24 Asp-tRNA(Asp) + 5 Cys-tRNA(Cys) + 13 Gln-tRNA(Gln) + 38 Glu-tRNA(Glu) + 48 Gly-tRNA(Gly) + 14 His-tRNA(His) + 40 Ile-tRNA(Ile) + 37 Leu-tRNA(Leu) + 47 Lys-tRNA(Lys) + 10 Met-tRNA(Met) + 17 Phe-tRNA(Phe) + 15 Pro-tRNA(Pro) + 24 Ser-tRNA(Ser) + 27 Thr-tRNA(Thr) + Trp-tRNA(Trp) + 10 Tyr-tRNA(Tyr) + 43 Val-tRNA(Val) -> 2002 H+ + 2002 phosphate + 1001 ADP + 1001 GDP + 45 tRNA(Ala) + 17 tRNA(Arg) + 25 tRNA(Asn) + 24 tRNA(Asp) + 5 tRNA(Cys) + 13 tRNA(Gln) + 38 tRNA(Glu) + 48 tRNA(Gly) + 14 tRNA(His) + 40 tRNA(Ile) + 37 tRNA(Leu) + 47 tRNA(Lys) + 10 tRNA(Met) + 17 tRNA(Phe) + 15 tRNA(Pro) + 24 tRNA(Ser) + 27 tRNA(Thr) + tRNA(Trp) + 10 tRNA(Tyr) + 43 tRNA(Val) + YFL018C_peptide in the cytoplasm. r_YFL018C_peptide_translation, no gene assigned.
- 2018 H2O + 1009 ATP + 1009 GTP + 27 Ala-tRNA(Ala) + 19 Arg-tRNA(Arg) + 26 Asn-tRNA(Asn) + 35 Asp-tRNA(Asp) + Cys-tRNA(Cys) + 25 Gln-tRNA(Gln) + 38 Glu-tRNA(Glu) + 28 Gly-tRNA(Gly) + 12 His-tRNA(His) + 27 Ile-tRNA(Ile) + 58 Leu-tRNA(Leu) + 41 Lys-tRNA(Lys) + 15 Met-tRNA(Met) + 26 Phe-tRNA(Phe) + 20 Pro-tRNA(Pro) + 31 Ser-tRNA(Ser) + 30 Thr-tRNA(Thr) + 6 Trp-tRNA(Trp) + 15 Tyr-tRNA(Tyr) + 24 Val-tRNA(Val) -> 2018 H+ + 2018 phosphate + 1009 ADP + 1009 GDP + 27 tRNA(Ala) + 19 tRNA(Arg) + 26 tRNA(Asn) + 35 tRNA(Asp) + tRNA(Cys) + 25 tRNA(Gln) + 38 tRNA(Glu) + 28 tRNA(Gly) + 12 tRNA(His) + 27 tRNA(Ile) + 58 tRNA(Leu) + 41 tRNA(Lys) + 15 tRNA(Met) + 26 tRNA(Phe) + 20 tRNA(Pro) + 31 tRNA(Ser) + 30 tRNA(Thr) + 6 tRNA(Trp) + 15 tRNA(Tyr) + 24 tRNA(Val) + YFL022C_peptide in the cytoplasm. r_YFL022C_peptide_translation, no gene assigned.
- 1546 H2O + 773 ATP + 773 GTP + 33 Ala-tRNA(Ala) + 13 Arg-tRNA(Arg) + 14 Asn-tRNA(Asn) + 21 Asp-tRNA(Asp) + 6 Cys-tRNA(Cys) + 11 Gln-tRNA(Gln) + 15 Glu-tRNA(Glu) + 27 Gly-tRNA(Gly) + 10 His-tRNA(His) + 23 Ile-tRNA(Ile) + 37 Leu-tRNA(Leu) + 25 Lys-tRNA(Lys) + 8 Met-tRNA(Met) + 19 Phe-tRNA(Phe) + 18 Pro-tRNA(Pro) + 38 Ser-tRNA(Ser) + 20 Thr-tRNA(Thr) + 5 Trp-tRNA(Trp) + 10 Tyr-tRNA(Tyr) + 33 Val-tRNA(Val) -> 1546 H+ + 1546 phosphate + 773 ADP + 773 GDP + 33 tRNA(Ala) + 13 tRNA(Arg) + 14 tRNA(Asn) + 21 tRNA(Asp) + 6 tRNA(Cys) + 11 tRNA(Gln) + 15 tRNA(Glu) + 27 tRNA(Gly) + 10 tRNA(His) + 23 tRNA(Ile) + 37 tRNA(Leu) + 25 tRNA(Lys) + 8 tRNA(Met) + 19 tRNA(Phe) + 18 tRNA(Pro) + 38 tRNA(Ser) + 20 tRNA(Thr) + 5 tRNA(Trp) + 10 tRNA(Tyr) + 33 tRNA(Val) + YFL030W_peptide in the cytoplasm. r_YFL030W_peptide_translation, no gene assigned.
- 1022 H2O + 511 ATP + 511 GTP + 11 Ala-tRNA(Ala) + 13 Arg-tRNA(Arg) + 11 Asn-tRNA(Asn) + 16 Asp-tRNA(Asp) + 3 Cys-tRNA(Cys) + 7 Gln-tRNA(Gln) + 25 Glu-tRNA(Glu) + 20 Gly-tRNA(Gly) + 4 His-tRNA(His) + 14 Ile-tRNA(Ile) + 25 Leu-tRNA(Leu) + 19 Lys-tRNA(Lys) + 4 Met-tRNA(Met) + 20 Phe-tRNA(Phe) + 8 Pro-tRNA(Pro) + 15 Ser-tRNA(Ser) + 14 Thr-tRNA(Thr) + 2 Trp-tRNA(Trp) + 9 Tyr-tRNA(Tyr) + 15 Val-tRNA(Val) -> 1022 H+ + 1022 phosphate + 511 ADP + 511 GDP + 11 tRNA(Ala) + 13 tRNA(Arg) + 11 tRNA(Asn) + 16 tRNA(Asp) + 3 tRNA(Cys) + 7 tRNA(Gln) + 25 tRNA(Glu) + 20 tRNA(Gly) + 4 tRNA(His) + 14 tRNA(Ile) + 25 tRNA(Leu) + 19 tRNA(Lys) + 4 tRNA(Met) + 20 tRNA(Phe) + 8 tRNA(Pro) + 15 tRNA(Ser) + 14 tRNA(Thr) + 2 tRNA(Trp) + 9 tRNA(Tyr) + 15 tRNA(Val) + YFL045C_peptide in the cytoplasm. r_YFL045C_peptide_translation, no gene assigned.
- 2370 H2O + 1185 ATP + 1185 GTP + 73 Ala-tRNA(Ala) + 18 Arg-tRNA(Arg) + 18 Asn-tRNA(Asn) + 33 Asp-tRNA(Asp) + 2 Cys-tRNA(Cys) + 11 Gln-tRNA(Gln) + 38 Glu-tRNA(Glu) + 66 Gly-tRNA(Gly) + 12 His-tRNA(His) + 32 Ile-tRNA(Ile) + 55 Leu-tRNA(Leu) + 41 Lys-tRNA(Lys) + 13 Met-tRNA(Met) + 13 Phe-tRNA(Phe) + 25 Pro-tRNA(Pro) + 41 Ser-tRNA(Ser) + 32 Thr-tRNA(Thr) + 3 Trp-tRNA(Trp) + 22 Tyr-tRNA(Tyr) + 44 Val-tRNA(Val) -> 2370 H+ + 2370 phosphate + 1185 ADP + 1185 GDP + 73 tRNA(Ala) + 18 tRNA(Arg) + 18 tRNA(Asn) + 33 tRNA(Asp) + 2 tRNA(Cys) + 11 tRNA(Gln) + 38 tRNA(Glu) + 66 tRNA(Gly) + 12 tRNA(His) + 32 tRNA(Ile) + 55 tRNA(Leu) + 41 tRNA(Lys) + 13 tRNA(Met) + 13 tRNA(Phe) + 25 tRNA(Pro) + 41 tRNA(Ser) + 32 tRNA(Thr) + 3 tRNA(Trp) + 22 tRNA(Tyr) + 44 tRNA(Val) + YFL053W_peptide in the cytoplasm. r_YFL053W_peptide_translation, no gene assigned.
- 2590 H2O + 1295 ATP + 1295 GTP + 48 Ala-tRNA(Ala) + 33 Arg-tRNA(Arg) + 38 Asn-tRNA(Asn) + 29 Asp-tRNA(Asp) + 4 Cys-tRNA(Cys) + 16 Gln-tRNA(Gln) + 36 Glu-tRNA(Glu) + 64 Gly-tRNA(Gly) + 11 His-tRNA(His) + 36 Ile-tRNA(Ile) + 46 Leu-tRNA(Leu) + 36 Lys-tRNA(Lys) + 17 Met-tRNA(Met) + 26 Phe-tRNA(Phe) + 35 Pro-tRNA(Pro) + 65 Ser-tRNA(Ser) + 41 Thr-tRNA(Thr) + 13 Trp-tRNA(Trp) + 20 Tyr-tRNA(Tyr) + 33 Val-tRNA(Val) -> 2590 H+ + 2590 phosphate + 1295 ADP + 1295 GDP + 48 tRNA(Ala) + 33 tRNA(Arg) + 38 tRNA(Asn) + 29 tRNA(Asp) + 4 tRNA(Cys) + 16 tRNA(Gln) + 36 tRNA(Glu) + 64 tRNA(Gly) + 11 tRNA(His) + 36 tRNA(Ile) + 46 tRNA(Leu) + 36 tRNA(Lys) + 17 tRNA(Met) + 26 tRNA(Phe) + 35 tRNA(Pro) + 65 tRNA(Ser) + 41 tRNA(Thr) + 13 tRNA(Trp) + 20 tRNA(Tyr) + 33 tRNA(Val) + YFL054C_peptide in the cytoplasm. r_YFL054C_peptide_translation, no gene assigned.
- 2238 H2O + 1119 ATP + 1119 GTP + 56 Ala-tRNA(Ala) + 22 Arg-tRNA(Arg) + 22 Asn-tRNA(Asn) + 20 Asp-tRNA(Asp) + 5 Cys-tRNA(Cys) + 8 Gln-tRNA(Gln) + 21 Glu-tRNA(Glu) + 49 Gly-tRNA(Gly) + 9 His-tRNA(His) + 50 Ile-tRNA(Ile) + 59 Leu-tRNA(Leu) + 19 Lys-tRNA(Lys) + 7 Met-tRNA(Met) + 35 Phe-tRNA(Phe) + 24 Pro-tRNA(Pro) + 42 Ser-tRNA(Ser) + 25 Thr-tRNA(Thr) + 12 Trp-tRNA(Trp) + 27 Tyr-tRNA(Tyr) + 47 Val-tRNA(Val) -> 2238 H+ + 2238 phosphate + 1119 ADP + 1119 GDP + 56 tRNA(Ala) + 22 tRNA(Arg) + 22 tRNA(Asn) + 20 tRNA(Asp) + 5 tRNA(Cys) + 8 tRNA(Gln) + 21 tRNA(Glu) + 49 tRNA(Gly) + 9 tRNA(His) + 50 tRNA(Ile) + 59 tRNA(Leu) + 19 tRNA(Lys) + 7 tRNA(Met) + 35 tRNA(Phe) + 24 tRNA(Pro) + 42 tRNA(Ser) + 25 tRNA(Thr) + 12 tRNA(Trp) + 27 tRNA(Tyr) + 47 tRNA(Val) + YFL055W_peptide in the cytoplasm. r_YFL055W_peptide_translation, no gene assigned.
- 1366 H2O + 683 ATP + 683 GTP + 24 Ala-tRNA(Ala) + 11 Arg-tRNA(Arg) + 10 Asn-tRNA(Asn) + 19 Asp-tRNA(Asp) + 10 Cys-tRNA(Cys) + 14 Gln-tRNA(Gln) + 23 Glu-tRNA(Glu) + 23 Gly-tRNA(Gly) + 5 His-tRNA(His) + 21 Ile-tRNA(Ile) + 33 Leu-tRNA(Leu) + 34 Lys-tRNA(Lys) + 10 Met-tRNA(Met) + 13 Phe-tRNA(Phe) + 18 Pro-tRNA(Pro) + 15 Ser-tRNA(Ser) + 17 Thr-tRNA(Thr) + 4 Trp-tRNA(Trp) + 20 Tyr-tRNA(Tyr) + 17 Val-tRNA(Val) -> 1366 H+ + 1366 phosphate + 683 ADP + 683 GDP + 24 tRNA(Ala) + 11 tRNA(Arg) + 10 tRNA(Asn) + 19 tRNA(Asp) + 10 tRNA(Cys) + 14 tRNA(Gln) + 23 tRNA(Glu) + 23 tRNA(Gly) + 5 tRNA(His) + 21 tRNA(Ile) + 33 tRNA(Leu) + 34 tRNA(Lys) + 10 tRNA(Met) + 13 tRNA(Phe) + 18 tRNA(Pro) + 15 tRNA(Ser) + 17 tRNA(Thr) + 4 tRNA(Trp) + 20 tRNA(Tyr) + 17 tRNA(Val) + YFL058W_peptide in the cytoplasm. r_YFL058W_peptide_translation, no gene assigned.